One subsystem of AGORA2 Shigella sonnei 4822 66, a genome-scale metabolic model of Shigella sonnei 4822 66, version 2.01: 10 reactions and 6 genes.

1. DUTP Diphosphatase, EC 3.6.1.-, 3.6.1.23, 3.6.1.9
   dUTP + H2O -> dUMP + H+ + Diphosphate  (cytosol)
   Genes: BD96_RS03965

2. 5-Nucleotidase (dUMP), EC 3.1.3.5, 3.1.3.89
   dUMP + H2O -> Deoxyuridine + phosphate  (cytosol)
   Genes: BD96_RS18725 or BD96_RS08205

3. 5-Nucleotidase (UMP), EC 3.1.3.5
   H2O + UMP -> phosphate + Uridine  (cytosol)
   Genes: BD96_RS18725

4. Pyrimidine-Nucleoside Phosphorylase (Uracil), EC 2.4.2.2, 2.4.2.3
   phosphate + Uridine <-> alpha-D-Ribose 1-phosphate + uracil  (cytosol)
   Genes: BD96_RS02800

5. 5-Nucleotidase (dCMP), EC 3.1.3.5, 3.1.3.89
   dCMP + H2O -> Deoxycytidine + phosphate  (cytosol)
   Genes: BD96_RS18725

6. Deoxycytidine Deaminase, EC 3.5.4.5
   Deoxycytidine + H2O + H+ -> Deoxyuridine + Ammonium  (cytosol)
   Genes: BD96_RS11645

7. 5-Nucleotidase (CMP), EC 3.1.3.5, 3.1.3.91
   CMP + H2O -> Cytidine + phosphate  (cytosol)
   Genes: BD96_RS18725

8. Cytidine Deaminase, EC 3.5.4.5
   Cytidine + H2O + H+ -> Ammonium + Uridine  (cytosol)
   Genes: BD96_RS11645

9. 5-Nucleotidase (dTMP), EC 3.1.3.35, 3.1.3.5, 3.1.3.89
   dTMP + H2O -> phosphate + Thymidine  (cytosol)
   Genes: BD96_RS18725

10. Thymidine Phosphorylase, EC 2.4.2.2, 2.4.2.4
   phosphate + Thymidine <-> 2-Deoxy-D-ribose 1-phosphate + Thymine  (cytosol)
   Genes: BD96_RS00295

Subsystem: Pyrimidine catabolism